v4.1.2 (Halion1/dFBA-Y.lipo): Biosynthesis of antibiotics (part 1 of 2)
Organism: Yarrowia lipolytica
279 reactions and 200 genes.

reaction | equation | compartment | EC | gene rule | PMID
y000020: 2-deoxy-D-arabino-heptulosonate 7-phosphate synthetase | D-erythrose 4-phosphate + H2O + phosphoenolpyruvate -> 7-phospho-2-dehydro-3-deoxy-D-arabino-heptonic acid + phosphate | mitochondrion | 2.5.1.54 | YALI0B20020g or YALI0C06952g | -
y000029: 2-oxo-4-methyl-3-carboxypentanoate decarboxylation | (2S)-2-isopropyl-3-oxosuccinate + H+ -> 4-methyl-2-oxopentanoate + CO2 | cytoplasm | 2.6.1.42 | YALI0F19910g | -
y000072: 4-methyl-2-oxopentanoate decarboxylase | 4-methyl-2-oxopentanoate + H+ -> 3-methylbutanal + CO2 | cytoplasm | 4.1.1.- | YALI0D10131g | 12902239
y000179: aldehyde dehydrogenase (isoamyl alcohol, NAD) | 3-methylbutanal + H+ + NADH -> isoamylol + NAD | cytoplasm | 1.1.1.-, 1.1.1.1, 1.1.1.284 | YALI0A15147g or YALI0A16379g or YALI0D25630g or YALI0E07766g or YALI0E17787g or YALI0F09603g | 12702265
y000699: leucine transaminase | 2-oxoglutarate + L-leucine <-> 4-methyl-2-oxopentanoate + L-glutamate | cytoplasm | 2.6.1.42 | YALI0F19910g | 9748245
y000018: 2-aminoadipate transaminase | 2-oxoadipic acid + L-glutamate <-> 2-oxoglutarate + L-2-aminoadipate | cytoplasm | 2.6.1.39, 2.6.1.57, 2.6.1.7 | YALI0E08360g or YALI0E20977g or YALI0E28787g | 10714900, 19342587
y000216: aspartate transaminase | 2-oxoglutarate + L-aspartate <-> L-glutamate + oxaloacetate | cytoplasm | 2.6.1.1 | YALI0B02178g or YALI0F29337g | 1859361
y000468: glutamate 5-kinase | ATP + L-glutamate -> ADP + L-gamma-glutamyl phosphate | cytoplasm | 2.7.2.11 | YALI0A19206g | -
y000473: glutamate-5-semialdehyde dehydrogenase | H+ + L-gamma-glutamyl phosphate + NADPH -> L-glutamic 5-semialdehyde + NADP(+) + phosphate | cytoplasm | 1.2.1.41 | YALI0E30481g | -
y000173: aldehyde dehydrogenase (acetaldehyde, NADP) | acetaldehyde + H2O + NADP(+) -> acetate + 2 H+ + NADPH | cytoplasm | 1.2.1.4 | YALI0C03025g or YALI0D07942g or YALI0E00264g or YALI0F04444g | 15256563
y000112: acetyl-CoA synthetase | acetate + ATP + CoA -> acetyl-CoA + AMP + diphosphate | cytoplasm | 6.2.1.1 | YALI0F05962g | 8910545
y000103: acetyl-CoA C-acetyltransferase | 2 acetyl-CoA -> acetoacetyl-CoA + CoA | cytoplasm | 2.3.1.9 | YALI0B08536g or YALI0E11099g | -
y000559: hydroxymethylglutaryl CoA synthase | acetoacetyl-CoA + acetyl-CoA + H2O -> 3-hydroxy-3-methylglutaryl-CoA + CoA + H+ | cytoplasm | 2.3.3.10 | YALI0F30481g | -
y000558: hydroxymethylglutaryl CoA reductase | 3-hydroxy-3-methylglutaryl-CoA + 2 H+ + 2 NADPH -> (R)-mevalonate + CoA + 2 NADP(+) | cytoplasm | 1.1.1.34 | YALI0E04807g | -
y000735: mevalonate kinase (atp) | (R)-mevalonate + ATP -> (R)-5-phosphomevalonic acid + ADP + H+ | cytoplasm | 2.7.1.36 | YALI0B16038g | -
y000904: phosphomevalonate kinase | (R)-5-phosphomevalonic acid + ATP -> (R)-5-diphosphomevalonic acid + ADP | cytoplasm | 2.7.4.2 | YALI0E06193g | -
y000739: mevalonate pyrophoshate decarboxylase | (R)-5-diphosphomevalonic acid + ATP -> ADP + CO2 + isopentenyl diphosphate + phosphate | cytoplasm | 4.1.1.33 | YALI0F05632g | -
y000355: dimethylallyltranstransferase | isopentenyl diphosphate + prenyl diphosphate -> diphosphate + geranyl diphosphate | cytoplasm | 2.5.1.1, 2.5.1.10 | YALI0E05753g | -
y000462: geranyltranstransferase | geranyl diphosphate + isopentenyl diphosphate -> farnesyl diphosphate + diphosphate | cytoplasm | 2.5.1.1, 2.5.1.10 | YALI0E05753g | -
y000373: farnesyltranstransferase | farnesyl diphosphate + isopentenyl diphosphate -> geranylgeranyl diphosphate + diphosphate | cytoplasm | 2.5.1.-, 2.5.1.1, 2.5.1.10, 2.5.1.29 | YALI0D17050g | 7665600
y001012: squalene synthase | 2 farnesyl diphosphate + H+ + NADPH -> 2 diphosphate + NADP(+) + squalene | cytoplasm | 2.5.1.21 | YALI0A10076g | -
y000177: aldehyde dehydrogenase (indole-3-acetaldehyde, NADP) | H2O + indol-3-ylacetaldehyde + NADP(+) -> 2 H+ + indole-3-acetate + NADPH | cytoplasm | 1.2.1.4 | YALI0C03025g or YALI0D07942g or YALI0E00264g or YALI0F04444g | -
y000234: C-3 sterol dehydrogenase | NADP(+) + zymosterol intermediate 1c -> CO2 + H+ + NADPH + zymosterol intermediate 2 | cytoplasm | 1.1.1.170 | YALI0C22165g | 22194828
y000237: C-3 sterol keto reductase (zymosterol) | H+ + NADPH + zymosterol intermediate 2 -> NADP(+) + zymosterol | cytoplasm | 1.1.1.270 | YALI0B17644g | -
y000466: glucose 6-phosphate dehydrogenase | D-glucose 6-phosphate + NADP(+) -> 6-O-phosphono-D-glucono-1,5-lactone + H+ + NADPH | cytoplasm | 1.1.1.49 | YALI0E22649g | 2269430
y000091: 6-phosphogluconolactonase | 6-O-phosphono-D-glucono-1,5-lactone + H2O -> 6-phospho-D-gluconate + H+ | cytoplasm | 3.1.1.31 | YALI0C19085g or YALI0E11671g | 14454532
y000889: phosphogluconate dehydrogenase | 6-phospho-D-gluconate + NADP(+) -> CO2 + D-ribulose 5-phosphate + NADPH | cytoplasm | 1.1.1.44 | YALI0B15598g | 24626
y000982: ribose-5-phosphate isomerase | D-ribulose 5-phosphate <-> ribose-5-phosphate | cytoplasm | 5.3.1.6 | YALI0B06941g | 9763699
y000907: phosphopentomutase | alpha-D-ribose 1-phosphate <-> ribose-5-phosphate | cytoplasm | 5.4.2.2, 5.4.2.7 | YALI0E02090g or YALI0E02244g | -
y000916: phosphoribosylpyrophosphate synthetase | ATP + ribose-5-phosphate -> AMP + H+ + PRPP | cytoplasm | 2.7.6.1 | (YALI0E32351g and YALI0B00836g) or (YALI0F25047g and YALI0B13552g) | 10212224
y000202: anthranilate phosphoribosyltransferase | anthranilate + PRPP -> diphosphate + N-(5-phospho-beta-D-ribosyl)anthranilate | cytoplasm | 2.4.2.18 | YALI0D27170g | -
y000913: phosphoribosylanthranilate isomerase | N-(5-phospho-beta-D-ribosyl)anthranilate -> 1-(2-carboxyphenylamino)-1-deoxy-D-ribulose 5-phosphate | cytoplasm | 5.3.1.24 | YALI0B07667g | 348687
y000566: indole-3-glycerol-phosphate synthase | 1-(2-carboxyphenylamino)-1-deoxy-D-ribulose 5-phosphate + H+ -> 1-C-(indol-3-yl)glycerol 3-phosphate + CO2 + H2O | cytoplasm | 4.1.1.48, 4.1.3.27 | YALI0D11110g | 6323449
y001055: tryptophan synthase (indoleglycerol phosphate) | 1-C-(indol-3-yl)glycerol 3-phosphate + L-serine -> glyceraldehyde 3-phosphate + H2O + L-tryptophan | cytoplasm | 4.2.1.20 | YALI0F24893g | 6342605
y000450: fructose-bisphosphate aldolase | D-fructose 1,6-bisphosphate <-> dihydroxyacetone phosphate + glyceraldehyde 3-phosphate | cytoplasm | 4.1.2.13 | YALI0E26004g | 8435847
y000322: D-fructose 1-phosphate D-glyceraldehyde-3-phosphate-lyase | D-fructose 1-phosphate <-> D-glyceraldehyde + dihydroxyacetone phosphate | cytoplasm | 4.1.2.13 | YALI0E26004g | -
y000990: sedoheptulose 1,7-bisphosphate D-glyceraldehyde-3-phosphate-lyase | sedoheptulose 1,7-bisphosphate <-> D-erythrose 4-phosphate + dihydroxyacetone phosphate | cytoplasm | 4.1.2.13 | YALI0E26004g | -
y000042: 3-deoxy-D-arabino-heptulosonate 7-phosphate synthetase | D-erythrose 4-phosphate + H2O + phosphoenolpyruvate -> 7-phospho-2-dehydro-3-deoxy-D-arabino-heptonic acid + phosphate | cytoplasm | 2.5.1.54 | YALI0B20020g or YALI0C06952g | 2880280
y000040: 3-dehydroquinate synthase | 7-phospho-2-dehydro-3-deoxy-D-arabino-heptonic acid -> 3-dehydroquinate + phosphate | cytoplasm | 1.1.1.25, 2.5.1.19, 2.7.1.71, 4.2.1.10, 4.2.3.4 | YALI0F12639g | 6355828
y000039: 3-dehydroquinate dehydratase | 3-dehydroquinate -> 3-dehydroshikimate + H2O | cytoplasm | 1.1.1.25, 2.5.1.19, 2.7.1.71, 4.2.1.10, 4.2.3.4 | YALI0F12639g | -
y000996: shikimate dehydrogenase | 3-dehydroshikimate + H+ + NADPH -> NADP(+) + shikimate | cytoplasm | 1.1.1.25, 2.5.1.19, 2.7.1.71, 4.2.1.10, 4.2.3.4 | YALI0F12639g | 6355828
y000659: isocitrate dehydrogenase (NADP) | isocitrate + NADP(+) -> 2-oxoglutarate + CO2 + NADPH | cytoplasm | 1.1.1.42 | YALI0F04095g | 9175438
y000472: glutamate synthase (NADH2) | 2-oxoglutarate + H+ + L-glutamine + NADH -> 2 L-glutamate + NAD | cytoplasm | 1.4.1.14 | YALI0B19998g | 9657994
y000538: histidinol-phosphate transaminase | 3-(imidazol-4-yl)-2-oxopropyl dihydrogen phosphate + L-glutamate -> 2-oxoglutarate + L-histidinol phosphate | cytoplasm | 2.6.1.9 | YALI0E01254g | -
y000663: isoleucine transaminase | 2-oxoglutarate + L-isoleucine <-> (S)-3-methyl-2-oxopentanoate + L-glutamate | cytoplasm | 2.6.1.42 | YALI0F19910g | 8798704
y000064: 3-methyl-2-oxopentanoate decarboxylase | (S)-3-methyl-2-oxopentanoate + H+ -> 2-methylbutanal + CO2 | cytoplasm | 4.1.1.-, 4.1.1.1, 4.1.1.43, 4.1.1.74 | YALI0D06930g or YALI0D10131g | 12902239
y000166: aldehyde dehydrogenase (2-methylbutanol, NAD) | 2-methylbutanal + H+ + NADH -> 2-methylbutanol + NAD | cytoplasm | 1.1.1.-, 1.1.1.1, 1.1.1.284 | YALI0A15147g or YALI0A16379g or YALI0D25630g or YALI0E07766g or YALI0E17787g or YALI0F09603g | 12702265
y000168: aldehyde dehydrogenase (2-methylbutanol, NADP) | 2-methylbutanal + H+ + NADPH -> 2-methylbutanol + NADP(+) | cytoplasm | 1.1.1.-, 1.1.1.2 | YALI0A15906g or YALI0B07117g or YALI0B21780g or YALI0C09119g or YALI0C13508g or YALI0D04092g or YALI0E18348g or YALI0F06974g or YALI0F18590g | 12210903, 12423374
y000939: prephenate dehydrogenase (NADP) | NADP(+) + prephenate -> 3-(4-hydroxyphenyl)pyruvate + CO2 + NADPH | cytoplasm | 1.3.1.13 | YALI0F17644g | 2697638
y001063: tyrosine transaminase | 3-(4-hydroxyphenyl)pyruvate + L-glutamate <-> 2-oxoglutarate + L-tyrosine | cytoplasm | 2.6.1.39, 2.6.1.57 | YALI0E20977g | 9491082, 9491083
y000681: L-erythro-4-hydroxyglutamate:2-oxoglutarate aminotransferase | 2-oxoglutarate + erythro-4-hydroxy-L-glutamic acid -> L-glutamate + 4-hydroxy-2-oxoglutarate | cytoplasm | 2.6.1.1 | YALI0B02178g or YALI0F29337g | -
y000851: phenylalanine transaminase | 2-oxoglutarate + L-phenylalanine <-> keto-phenylpyruvate + L-glutamate | cytoplasm | 2.6.1.39, 2.6.1.57 | YALI0E20977g | 9491082, 9491083
y002117: phenylalanine transaminase | L-phenylalanine + pyruvate <-> keto-phenylpyruvate + L-alanine | cytoplasm | 2.6.1.57, 2.6.1.7 | YALI0C05258g | 9491082, 9491083
y002118: tryptophan transaminase | keto-phenylpyruvate + L-tryptophan -> indole-3-pyruvate + L-phenylalanine | cytoplasm | 2.6.1.57, 2.6.1.7 | YALI0C05258g | 9491082, 9491083
y000567: indole-3-pyruvate decarboxylase | H+ + indole-3-pyruvate -> CO2 + indol-3-ylacetaldehyde | cytoplasm | 4.1.1.-, 4.1.1.1, 4.1.1.43, 4.1.1.74 | YALI0D06930g or YALI0D10131g | 12902239
y000186: aldehyde dehydrogenase (tryptophol, NAD) | H+ + indol-3-ylacetaldehyde + NADH -> NAD + tryptophol | cytoplasm | 1.1.1.-, 1.1.1.1, 1.1.1.284 | YALI0A15147g or YALI0A16379g or YALI0D25630g or YALI0E07766g or YALI0E17787g or YALI0F09603g | 12702265
y000156: alanine glyoxylate aminotransferase | glyoxylate + L-alanine -> L-glycine + pyruvate | cytoplasm | 2.6.1.44 | YALI0E16643g | -
y000502: glycine hydroxymethyltransferase | L-serine + THF <-> 5,10-methylenetetrahydrofolate + H2O + L-glycine | cytoplasm | 2.1.2.1 | YALI0D22484g or YALI0E16346g | 8852837
y000914: phosphoribosylglycinamidine synthetase | 5-phosphoribosylamine + ATP + L-glycine -> 5-phospho-ribosyl-glycineamide + ADP + H+ + phosphate | cytoplasm | 6.3.3.1, 6.3.4.13 | YALI0F21010g | -
y000499: glycinamide ribotide transformylase | 10-formyl-THF + 5-phospho-ribosyl-glycineamide -> 5'-phosphoribosyl-N-formylglycineamide + H+ + THF | cytoplasm | 2.1.2.2 | YALI0D03069g | -
y000079: 5'-phosphoribosylformyl glycinamidine synthetase | 5'-phosphoribosyl-N-formylglycineamide + ATP + H2O + L-glutamine -> 5'-phosphoribosyl-N-formylglycineamidine + ADP + H+ + L-glutamate + phosphate | cytoplasm | 6.3.5.3 | YALI0F30019g | -
y000855: phopshoribosylaminoimidazole synthetase | 5'-phosphoribosyl-N-formylglycineamidine + ATP -> 5'-phosphoribosyl-5-aminoimidazole + ADP + 2 H+ + phosphate | cytoplasm | 6.3.3.1, 6.3.4.13 | YALI0F21010g | -
y000918: phosphoserine transaminase | 3-phospho-hydroxypyruvate + L-glutamate -> 2-oxoglutarate + 3-phospho-serine | cytoplasm | 2.6.1.52 | YALI0F06468g | 8017107
y000819: ornithine transaminase | 2-oxoglutarate + ornithine -> L-glutamate + L-glutamic 5-semialdehyde | cytoplasm | 2.6.1.13 | YALI0C04433g | -
y000989: saccharopine dehydrogenase (NADP, L-glutamate forming) | H+ + L-allysine + L-glutamate + NADPH -> H2O + L-saccharopine + NADP(+) | cytoplasm | 1.5.1.10 | YALI0D22891g | 3123231
y000988: saccharopine dehydrogenase (NAD, L-lysine forming) | H2O + L-saccharopine + NAD -> 2-oxoglutarate + H+ + L-lysine + NADH | cytoplasm | 1.5.1.7 | YALI0B15444g | 3928261
y001056: tryptophan transaminase | 2-oxoglutarate + L-tryptophan -> indole-3-pyruvate + L-glutamate | cytoplasm | 2.6.1.39, 2.6.1.57 | YALI0E20977g | 9491082, 9491083
y001087: valine transaminase | 2-oxoglutarate + L-valine <-> 3-methyl-2-oxobutanoate + L-glutamate | cytoplasm | 2.6.1.42 | YALI0F19910g | 9748245
y000062: 3-methyl-2-oxobutanoate decarboxylase | 3-methyl-2-oxobutanoate + H+ -> CO2 + isobutyraldehyde | cytoplasm | 4.1.1.-, 4.1.1.1, 4.1.1.43, 4.1.1.74 | YALI0D06930g or YALI0D10131g | 12902239
y000182: aldehyde dehydrogenase (isobutyl alcohol, NAD) | H+ + isobutyraldehyde + NADH -> isobutanol + NAD | cytoplasm | 1.1.1.-, 1.1.1.1, 1.1.1.284 | YALI0A15147g or YALI0A16379g or YALI0D25630g or YALI0E07766g or YALI0E17787g or YALI0F09603g | 12702265
y000917: phosphoserine phosphatase (L-serine) | 3-phospho-serine + H2O -> L-serine + phosphate | cytoplasm | 3.1.3.3 | YALI0B20438g | 1326413
y000309: cystathionine beta-synthase | L-homocysteine + L-serine -> H2O + L-cystathionine | cytoplasm | 4.2.1.22 | YALI0E09108g | 10766767
y000310: cystathionine g-lyase | H2O + L-cystathionine -> 2-oxobutanoate + ammonium + L-cysteine | cytoplasm | 4.4.1.1 | YALI0D00605g or YALI0F05874g | 1577698
y000311: cystathionine gamma-synthase | L-cysteine + O-acetyl-L-homoserine -> acetate + H+ + L-cystathionine | cytoplasm | 2.5.1.48 | YALI0D17402g | 10821189
y000815: O-succinylhomoserine lyase (L-cysteine) | L-cysteine + O-succinyl-L-homoserine <-> H+ + L-cystathionine + succinate | cytoplasm | 4.4.1.1 | YALI0D00605g or YALI0F05874g | 8511969
y000689: L-serine deaminase | L-serine -> ammonium + pyruvate | cytoplasm | 4.3.1.17, 4.3.1.19 | YALI0E10307g | 2194168
y000959: pyruvate decarboxylase | H+ + pyruvate -> acetaldehyde + CO2 | cytoplasm | 4.1.1.-, 4.1.1.1, 4.1.1.43, 4.1.1.74 | YALI0D06930g or YALI0D10131g | -
y000095: acetaldehyde condensation | 2 acetaldehyde -> (R)-acetoin | cytoplasm | 4.1.1.-, 4.1.1.1, 4.1.1.43, 4.1.1.74 | YALI0D06930g or YALI0D10131g | 12902239
y000960: pyruvate decarboxylase (acetoin-forming) | acetaldehyde + H+ + pyruvate -> (R)-acetoin + CO2 | cytoplasm | 4.1.1.-, 4.1.1.1, 4.1.1.43, 4.1.1.74 | YALI0D06930g or YALI0D10131g | 12902239
y002115: alcohol dehydrogenase, (acetaldehyde to ethanol) | acetaldehyde + H+ + NADH -> ethanol + NAD | cytoplasm | 1.1.1.1 | YALI0A15147g or YALI0A16379g or YALI0D25630g or YALI0E07766g or YALI0E17787g | 12499363
y000163: alcohol dehydrogenase (ethanol to acetaldehyde) | ethanol + NAD -> acetaldehyde + H+ + NADH | cytoplasm | 1.1.1.1 | YALI0A15147g or YALI0A16379g or YALI0D25630g or YALI0E07766g or YALI0E17787g | 12702265
y002119: tyrosine transaminase | 3-(4-hydroxyphenyl)pyruvate + L-alanine <-> L-tyrosine + pyruvate | cytoplasm | 2.6.1.57, 2.6.1.7 | YALI0C05258g | 9491082, 9491083
y000912: phosphoribosylaminoimidazolecarboxamide formyltransferase | 10-formyl-THF + AICAR <-> phosphoribosyl-formamido-carboxamide + THF | cytoplasm | 2.1.2.3, 3.5.4.10 | YALI0D24409g | -
y000570: inosine monophosphate cyclohydrolase | phosphoribosyl-formamido-carboxamide <-> H2O + IMP | cytoplasm | 2.1.2.3, 3.5.4.10 | YALI0D24409g | -
y000997: shikimate kinase | ATP + shikimate -> 3-phosphoshikimic acid + ADP + H+ | cytoplasm | 1.1.1.25, 2.5.1.19, 2.7.1.71, 4.2.1.10, 4.2.3.4 | YALI0F12639g | 6355828
y000065: 3-phosphoshikimate 1-carboxyvinyltransferase | 3-phosphoshikimic acid + phosphoenolpyruvate -> 5-O-(1-carboxyvinyl)-3-phosphoshikimic acid + phosphate | cytoplasm | 1.1.1.25, 2.5.1.19, 2.7.1.71, 4.2.1.10, 4.2.3.4 | YALI0F12639g | 6355828
y000279: chorismate synthase | 5-O-(1-carboxyvinyl)-3-phosphoshikimic acid -> chorismate + phosphate | cytoplasm | 4.2.3.5 | YALI0D17930g | 8971708
y000203: anthranilate synthase | chorismate + L-glutamine -> anthranilate + H+ + L-glutamate + pyruvate | cytoplasm | 4.1.3.27 | YALI0E14751g and YALI0D11110g | 8001582
y000278: chorismate mutase | chorismate -> prephenate | cytoplasm | 5.4.99.5 | YALI0E17479g | 3027508
y000938: prephenate dehydratase | H+ + prephenate -> CO2 + H2O + keto-phenylpyruvate | cytoplasm | 4.2.1.51 | YALI0B17336g | 7502583
y001048: transaldolase | glyceraldehyde 3-phosphate + sedoheptulose 7-phosphate <-> D-erythrose 4-phosphate + D-fructose 6-phosphate | cytoplasm | 2.2.1.2 | YALI0F15587g | 8300619
y001050: transketolase 2 | D-erythrose 4-phosphate + D-xylulose 5-phosphate <-> D-fructose 6-phosphate + glyceraldehyde 3-phosphate | cytoplasm | 2.2.1.1 | YALI0E06479g | -
y000467: glucose-6-phosphate isomerase | D-glucose 6-phosphate <-> D-fructose 6-phosphate | cytoplasm | 5.3.1.9 | YALI0F07711g | 8435847
y000477: glutamine-fructose-6-phosphate transaminase | D-fructose 6-phosphate + L-glutamine -> alpha-D-glucosamine 6-phosphate + L-glutamate | cytoplasm | 2.6.1.16 | YALI0B21428g | 2656689
y000890: phosphoglucosamine mutase | alpha-D-glucosamine 1-phosphate <-> alpha-D-glucosamine 6-phosphate | cytoplasm | 5.4.2.3 | YALI0E29579g | 8174553
y000723: mannose-6-phosphate isomerase | D-mannose 6-phosphate <-> D-fructose 6-phosphate | cytoplasm | 5.3.1.8 | YALI0B18348g | -
y000886: phosphofructokinase | ATP + D-fructose 6-phosphate -> ADP + D-fructose 1,6-bisphosphate + H+ | cytoplasm | 2.7.1.11 | YALI0D16357g and YALI0D16357g | 3007939
y000449: fructose-bisphosphatase | D-fructose 1,6-bisphosphate + H2O -> D-fructose 6-phosphate + phosphate | cytoplasm | 3.1.3.11 | YALI0A15972g | -
y000486: glyceraldehyde-3-phosphate dehydrogenase | glyceraldehyde 3-phosphate + NAD + phosphate <-> 1,3-bisphospho-D-glycerate + H+ + NADH | cytoplasm | 1.2.1.12 | YALI0C06369g | 3905788
y000356: diphosphoglyceromutase | 1,3-bisphospho-D-glycerate <-> 2,3-bisphospho-D-glyceric acid + H+ | cytoplasm | 5.4.2.11 | YALI0B02728g | 6313356
y000892: phosphoglycerate kinase | 1,3-bisphospho-D-glycerate + ADP <-> 3-phosphoglycerate + ATP | cytoplasm | 2.7.2.3 | YALI0D12400g | 6347186
y000891: phosphoglycerate dehydrogenase | 3-phosphoglycerate + NAD -> 3-phospho-hydroxypyruvate + H+ + NADH | cytoplasm | 1.1.1.399, 1.1.1.95 | YALI0F09966g | 12525494
y000893: phosphoglycerate mutase | 3-phosphoglycerate <-> 2-phospho-D-glyceric acid | cytoplasm | 5.4.2.11 | YALI0B02728g | 3033435
y000366: enolase | 2-phospho-D-glyceric acid <-> H2O + phosphoenolpyruvate | cytoplasm | 4.2.1.11 | YALI0F16819g | 7520111
y000962: pyruvate kinase | ADP + H+ + phosphoenolpyruvate -> ATP + pyruvate | cytoplasm | 2.7.1.40 | YALI0F09185g | 6185493
y001049: transketolase 1 | D-xylulose 5-phosphate + ribose-5-phosphate <-> glyceraldehyde 3-phosphate + sedoheptulose 7-phosphate | cytoplasm | 2.2.1.1 | YALI0E06479g | 8268320
y001054: triose-phosphate isomerase | dihydroxyacetone phosphate <-> glyceraldehyde 3-phosphate | cytoplasm | 5.3.1.1 | YALI0F05214g | 6759603
y000887: phosphofructokinase (s7p) | ATP + sedoheptulose 7-phosphate -> ADP + H+ + sedoheptulose 1,7-bisphosphate | cytoplasm | 2.7.1.11 | YALI0D16357g and YALI0D16357g | -
y002126: sedoheptulose bisphosphatase | sedoheptulose 1,7-bisphosphate -> phosphate + sedoheptulose 7-phosphate | cytoplasm | 3.1.3.37 | YALI0D09229g | 21663798, 22672422
y000915: phosphoribosylpyrophosphate amidotransferase | H2O + L-glutamine + PRPP -> 5-phosphoribosylamine + diphosphate + L-glutamate | cytoplasm | 2.4.2.14 | YALI0B15304g | -
y000984: ribulose 5-phosphate 3-epimerase | D-ribulose 5-phosphate <-> D-xylulose 5-phosphate | cytoplasm | 5.1.3.1 | YALI0C11880g | 9032985
y000986: S-adenosyl-methionine delta-24-sterol-c-methyltransferase | S-adenosyl-L-methionine + zymosterol -> fecosterol + H+ + S-adenosyl-L-homocysteine | cytoplasm | 2.1.1.41 | YALI0F08701g | -
y000243: C-8 sterol isomerase | fecosterol -> episterol | cytoplasm | 5.-.-.- | YALI0B17204g or YALI0E32065g | -
y000242: C-5 sterol desaturase | episterol + H+ + NADPH + oxygen -> ergosta-5,7,24(28)-trien-3beta-ol + 2 H2O + NADP(+) | cytoplasm | 1.14.19.20 | YALI0D20878g | -
y000233: C-22 sterol desaturase (NADP) | ergosta-5,7,24(28)-trien-3beta-ol + H+ + NADPH + oxygen -> ergosta-5,7,22,24(28)-tetraen-3beta-ol + 2 H2O + NADP(+) | cytoplasm | 1.14.19.41 | YALI0A18062g | -
y000667: isopentenyl-diphosphate D-isomerase | isopentenyl diphosphate <-> prenyl diphosphate | cytoplasm | 5.3.3.2 | YALI0F04015g | -
y000736: mevalonate kinase (ctp) | (R)-mevalonate + CTP -> (R)-5-phosphomevalonic acid + CDP + H+ | cytoplasm | 2.7.1.36 | YALI0B16038g | -
y000795: nucleoside diphosphate kinase | ATP + CDP -> ADP + CTP | cytoplasm | 2.7.4.6 | YALI0F09229g | -
y000737: mevalonate kinase (gtp) | (R)-mevalonate + GTP -> (R)-5-phosphomevalonic acid + GDP + H+ | cytoplasm | 2.7.1.36 | YALI0B16038g | -
y000738: mevalonate kinase (UTP) | (R)-mevalonate + UTP -> (R)-5-phosphomevalonic acid + H+ + UDP | cytoplasm | 2.7.1.36 | YALI0B16038g | -
y000549: homoserine O-trans-acetylase | acetyl-CoA + L-homoserine -> CoA + O-acetyl-L-homoserine | cytoplasm | 2.3.1.31 | YALI0E00836g | 16232856
y000812: O-acetylhomoserine (thiol)-lyase | methanethiol + O-acetyl-L-homoserine -> acetate + H+ + L-methionine | cytoplasm | 2.5.1.47, 2.5.1.49 | YALI0D25168g | 15042590
y000813: O-acetylhomoserine (thiol)-lyase | hydrogen sulfide + O-acetyl-L-homoserine -> acetate + H+ + L-homocysteine | cytoplasm | 2.5.1.47, 2.5.1.49 | YALI0D25168g | 15042590
y000714: malate dehydrogenase, cytoplasmic | (S)-malate + NAD <-> H+ + NADH + oxaloacetate | cytoplasm | 1.1.1.37 | YALI0E14190g | 11914276
y000884: phosphoenolpyruvate carboxykinase | ATP + oxaloacetate -> ADP + CO2 + phosphoenolpyruvate | cytoplasm | 4.1.1.49 | YALI0C16995g | -
y000678: L-aminoadipate-semialdehyde dehydrogenase (NADPH) | ATP + H+ + L-2-aminoadipate + NADPH -> AMP + diphosphate + L-allysine + NADP(+) | cytoplasm | 1.2.1.31, 1.2.1.95, 2.7.8.7 | YALI0E06457g and YALI0E09306g | 3928261
y000030: 2-oxo-4-methyl-3-carboxypentanoate decarboxylation | (2S)-2-isopropyl-3-oxosuccinate + H+ -> 4-methyl-2-oxopentanoate + CO2 | mitochondrion | 2.6.1.42 | YALI0D01265g | -
y000700: leucine transaminase | 2-oxoglutarate + L-leucine <-> 4-methyl-2-oxopentanoate + L-glutamate | mitochondrion | 2.6.1.42 | YALI0D01265g | 8798704
y000118: acteylornithine transaminase | 2-acetamido-5-oxopentanoate + L-glutamate -> 2-oxoglutarate + N(2)-acetyl-L-ornithine | mitochondrion | 2.6.1.11 | YALI0D22847g | -
y000664: isoleucine transaminase | 2-oxoglutarate + L-isoleucine <-> (S)-3-methyl-2-oxopentanoate + L-glutamate | mitochondrion | 2.6.1.42 | YALI0D01265g | 8798704
y000217: aspartate transaminase | L-glutamate + oxaloacetate -> 2-oxoglutarate + L-aspartate | mitochondrion | 2.6.1.1 | YALI0B02178g or YALI0F29337g | 1482685
y000682: L-erythro-4-hydroxyglutamate:2-oxoglutarate aminotransferase | 2-oxoglutarate + erythro-4-hydroxy-L-glutamic acid -> L-glutamate + 4-hydroxy-2-oxoglutarate | mitochondrion | 2.6.1.1 | YALI0B02178g or YALI0F29337g | -
y000761: N-acteylglutamate synthase | acetyl-CoA + L-glutamate -> CoA + H+ + N-acetyl-L-glutamate | mitochondrion | 2.3.1.1, 2.3.1.35 | YALI0E13057g | -
y000115: acetylglutamate kinase | ATP + N-acetyl-L-glutamate -> ADP + N-acetyl-L-gamma-glutamyl phosphate | mitochondrion | 1.2.1.38, 2.7.2.8 | YALI0B17666g | -
y000759: N-acetyl-g-glutamyl-phosphate reductase | H+ + N-acetyl-L-gamma-glutamyl phosphate + NADPH -> 2-acetamido-5-oxopentanoate + NADP(+) + phosphate | mitochondrion | 1.2.1.38, 2.7.2.8 | YALI0B17666g | -
y000175: aldehyde dehydrogenase (acetylaldehyde, NADP) | acetaldehyde + H2O + NADP(+) -> acetate + 2 H+ + NADPH | mitochondrion | 1.2.1.5 | YALI0C03025g or YALI0D07942g or YALI0E00264g or YALI0F04444g | 15256563
y000113: acetyl-CoA synthetase | acetate + ATP + CoA -> acetyl-CoA + AMP + diphosphate | mitochondrion | 6.2.1.1 | YALI0F05962g | -
y000104: acetyl-CoA C-acetyltransferase | 2 acetyl-CoA -> acetoacetyl-CoA + CoA | mitochondrion | 2.3.1.9 | YALI0B08536g or YALI0E11099g | -